One subsystem of L_lactis_310 (DriesClose/Validation-PaRMMoSaHN), a genome-scale metabolic model of an organism or community that the file does not name: 10 reactions and 3 genes.

reaction | equation | compartment | EC | gene rule | PMID
5,10-Methylenetetrahydrofolate:dUMP C-methyltransferase | 5-10-Methylenetetrahydrofolate + dUMP → Dihydrofolate + dTMP | cytosol | 2.1.1.45 | MAHDIM_08370 | -
TMDSf | 5-10-Methylenetetrahydrofolate + dUMP + FMNH2 ⇌ H+ + FMN + Tetrahydrofolate + dTMP | cytosol | 2.1.1.45 | MAHDIM_08370 | -
5,6,7,8-Tetrahydrofolate:NAD+ oxidoreductase | NAD + Tetrahydrofolate ⇌ H+ + NADH + Dihydrofolate | cytosol | 1.5.1.3, 1.5.1.4 | MAHDIM_06550 | -
5,6,7,8-Tetrahydrofolate:NADP+ oxidoreductase | NADP + Tetrahydrofolate ⇌ H+ + NADPH + Dihydrofolate | cytosol | 1.5.1.3, 1.5.1.4 | MAHDIM_06550 | -
Dihydrofolate:NAD+ oxidoreductase | NAD + Dihydrofolate ⇌ H+ + NADH + Folate | cytosol | 1.5.1.3, 1.5.1.4 | MAHDIM_06550 | -
Dihydrofolate:NADP+ oxidoreductase | H+ + NADPH + Folate → NADP + Dihydrofolate | cytosol | 1.5.1.3, 1.5.1.4 | MAHDIM_06550 | -
5,6,7,8-tetrahydrofolate:NADP+ oxidoreductase | 2 H+ + 2 NADPH + Folate → 2 NADP + Tetrahydrofolate | cytosol | 1.5.1.3, 1.5.1.4 | MAHDIM_06550 | -
5,10-Methylenetetrahydrofolate:glycine hydroxymethyltransferase | H2O + Glycine + 5-10-Methylenetetrahydrofolate ⇌ L-Serine + Tetrahydrofolate | cytosol | 2.1.2.1 | MAHDIM_03505 | -
5,10-methylenetetrahydromethanopterin:glycine hydroxymethyltransferase | L-Serine + H4MPT → H2O + Glycine + 5,10-Methylenetetrahydromethanopterin | cytosol | 2.1.2.1 | MAHDIM_03505 | - Closed in the default model.
5,6,7,8-Tetrahydrofolate:NAD+ oxidoreductase | 2 H+ + 2 NADH + Folate → 2 NAD + Tetrahydrofolate | cytosol | 1.5.1.3, 1.5.1.4 | MAHDIM_06550 | -

Subsystem: dTMP de novo biosynthesis (mitochondrial)